One subsystem of Path2Models BMID000000142319, a genome-scale metabolic model of alpha proteobacterium HIMB59: 9 reactions and 6 genes.
The model assigns no subsystems; reactions are grouped by the KEGG pathway of their KEGG reaction, so a group may be only a fragment of its pathway. Arrows are two-way because the pipeline did not curate directions.

reaction | equation | compartment | EC | gene rule | PMID
ATP:FMN adenylyltransferase | H(+) + ATP + flavin mononucleotide <-> diphosphate(3-) + FAD | intracellular | 2.7.7.2 | HIMB59_00007350 | -
GTP 7,8-8,9-dihydrolase (diphosphate-forming) | 3 H2O + GTP <-> 2 H(+) + diphosphate(3-) + formate + 2,5-diamino-4-hydroxy-6-(5-phosphonatoribosylamino)pyrimidine(3-) | intracellular | 3.5.4.25 | HIMB59_00006300 or HIMB59_00014070 | -
2,5-Diamino-6-hydroxy-4-(5-phosphoribosylamino)-pyrimidine 2-aminohydrolase | H(+) + H2O + 2,5-diamino-4-hydroxy-6-(5-phosphonatoribosylamino)pyrimidine(3-) <-> NH4(+) + 5-amino-6-(5-phospho-D-ribosylamino)uracil | intracellular | 3.5.4.26 | HIMB59_00014090 | -
5-amino-6-(5-phosphoribitylamino)uracil:NADP+ 1'-oxidoreductase | H(+) + 5-amino-6-(5-phospho-D-ribosylamino)uracil + NADPH <-> 5-amino-6-(5-phospho-D-ribitylamino)uracil + NADP(+) | intracellular | 1.1.1.193 | HIMB59_00014090 | -
D-ribulose 5-phosphate formate-lyase (L-3,4-dihydroxybutan-2-one 4-phosphate-forming) | H(+) + 1-deoxy-L-glycero-tetrulose 4-phosphate + formate <-> D-ribulose 5-phosphate(2-) | intracellular | 4.1.99.12 | HIMB59_00006300 or HIMB59_00014070 | -
ATP:riboflavin 5'-phosphotransferase | H(+) + flavin mononucleotide + ADP <-> riboflavin + ATP | intracellular | 2.7.1.26 | HIMB59_00007350 | -
6,7-Dimethyl-8-(1-D-ribityl)lumazine:6,7-dimethyl-8-(1-D-ribityl)lumazine 2,3-butanediyltransferase | H(+) + riboflavin + 5-amino-6-(D-ribitylamino)uracil <-> H(+) + 2 6,7-dimethyl-8-(1-D-ribityl)lumazine | intracellular | 2.5.1.9 | HIMB59_00014080 | -
5-amino-6-(D-ribitylamino)uracil butanedionetransferase | H(+) + 6,7-dimethyl-8-(1-D-ribityl)lumazine + 2 H2O + phosphate <-> H(+) + 1-deoxy-L-glycero-tetrulose 4-phosphate + 5-amino-6-(D-ribitylamino)uracil | intracellular | 2.5.1.78, 2.5.1.9 | HIMB59_00014060 | -
CTP:riboflavin 5'-phosphotransferase | H(+) + CDP + flavin mononucleotide <-> riboflavin + CTP(3-) | intracellular | 2.7.1.161 | HIMB59_00007350 | -

Genes: HIMB59_00006300, HIMB59_00014070, HIMB59_00007350, HIMB59_00014090, HIMB59_00014060, HIMB59_00014080

Subsystem: Riboflavin metabolism